model_acaldus_new (ruirnunes/MicrobialCommunity): Metabolic pathways (part 3 of 3)
Organism: an organism or community that the file does not name
530 reactions and 360 genes.

341. Pyridoxine + Oxygen <=> Pyridoxal + Hydrogen peroxide (R01711__in), EC 1.4.3.5, 1.1.3.12
   Oxygen + Pyridoxine <=> Pyridoxal + Hydrogen peroxide  (inside)
   Genes: AEK57293

342. Pyridoxamine + H2O + Oxygen <=> Pyridoxal + Ammonia + Hydrogen peroxide (R01710__in), EC 1.4.3.5
   H2O + Oxygen + Pyridoxamine <=> Ammonia + Pyridoxal + Hydrogen peroxide  (inside)
   Genes: AEK57293

343. ATP + GDP <=> ADP + GTP (R00330__in), EC 2.7.4.6
   ATP + GDP <=> ADP + GTP  (inside)
   Genes: AEK58014

344. 6-Hydroxyprotopine <=> Dihydrosanguinarine + 2 H2O (R04701__in)
   6-Hydroxyprotopine <=> 2 H2O + Dihydrosanguinarine  (inside)

345. (S)-2,3,4,5-Tetrahydropyridine-2-carboxylate + H2O <=> L-2-Aminoadipate 6-semialdehyde (R02317__in), EC 1.2.1.31, 1.4.1.18
   H2O + (S)-2,3,4,5-Tetrahydropyridine-2-carboxylate <=> L-2-Aminoadipate 6-semialdehyde  (inside)

346. (2R,3R)-3-Methylglutamyl-5-semialdehyde-N6-lysine <=> L-Pyrrolysine + H2O (R10013__in)
   (2R,3R)-3-Methylglutamyl-5-semialdehyde-N6-lysine <=> H2O + L-Pyrrolysine  (inside)

347. Butyryl-[acp] + NAD+ <=> But-2-enoyl-[acyl-carrier protein] + NADH + H+ (R04429__in), EC 1.3.1.9
   Butyryl-[acp] + NAD+ <=> H+ + But-2-enoyl-[acyl-carrier protein] + NADH  (inside)
   Genes: AEK59093

348. (3R)-3-Hydroxybutanoyl-[acyl-carrier protein] <=> But-2-enoyl-[acyl-carrier protein] + H2O (R04428__in), EC 4.2.1.59, 2.3.1.86, 2.3.1.85
   (3R)-3-Hydroxybutanoyl-[acyl-carrier protein] <=> H2O + But-2-enoyl-[acyl-carrier protein]  (inside)
   Genes: AEK57501

349. 7-Aminomethyl-7-carbaguanine + 2 NADP+ <=> 7-Cyano-7-carbaguanine + 2 NADPH + 2 H+ (R07605__in), EC 1.7.1.13
   7-Aminomethyl-7-carbaguanine + 2 NADP+ <=> 2 H+ + 2 NADPH + 7-Cyano-7-carbaguanine  (inside)
   Genes: AEK58348

350. 7-Carboxy-7-carbaguanine + Ammonia + ATP <=> 7-Cyano-7-carbaguanine + ADP + Orthophosphate + H2O (R09978__in), EC 6.3.4.20
   Ammonia + ATP + 7-Carboxy-7-carbaguanine <=> H2O + ADP + Orthophosphate + 7-Cyano-7-carbaguanine  (inside)
   Genes: AEK59449

351. (3R)-3-Hydroxydecanoyl-[acyl-carrier protein] + NADP+ <=> 3-Oxodecanoyl-[acp] + NADPH (R04534__in), EC 1.1.1.100, 2.3.1.86, 2.3.1.85
   NADP+ + (3R)-3-Hydroxydecanoyl-[acyl-carrier protein] <=> NADPH + 3-Oxodecanoyl-[acp]  (inside)
   Genes: AEK57665 or AEK58089

352. (E)-Phenylacetaldoxime <=> (Z)-Phenylacetaldehyde oxime (R10041__in), EC 1.14.14.44
   (E)-Phenylacetaldoxime <=> (Z)-Phenylacetaldehyde oxime  (inside)

353. 5-(5-Phospho-D-ribosylaminoformimino)-1-(5-phosphoribosyl)-imidazole-4-carboxamide <=> N-(5'-Phospho-D-1'-ribulosylformimino)-5-amino-1-(5''-phospho-D-ribosyl)-4-imidazolecarboxamide (R04640__in), EC 5.3.1.16
   5-(5-Phospho-D-ribosylaminoformimino)-1-(5-phosphoribosyl)-imidazole-4-carboxamide <=> N-(5'-Phospho-D-1'-ribulosylformimino)-5-amino-1-(5''-phospho-D-ribosyl)-4-imidazolecarboxamide  (inside)
   Genes: AEK57002

354. Cellodextrin <=> Cellobiose (R11308__in), EC 3.2.1.91, 3.2.1.4
   Cellodextrin <=> Cellobiose  (inside)
   Genes: AEK57139

355. (1R,6R)-1,4,5,5a,6,9-Hexahydrophenazine-1,6-dicarboxylate + Oxygen <=> (1R,10aS)-1,4,10,10a-Tetrahydrophenazine-1-carboxylate + Hydrogen peroxide + CO2 (R11570__in)
   Oxygen + (1R,6R)-1,4,5,5a,6,9-Hexahydrophenazine-1,6-dicarboxylate <=> (1R,10aS)-1,4,10,10a-Tetrahydrophenazine-1-carboxylate + Hydrogen peroxide + CO2  (inside)

356. (E)-2-Methylpropanal oxime <=> (Z)-2-Methylpropanal oxime (R10034__in), EC 1.14.14.41
   (E)-2-Methylpropanal oxime <=> (Z)-2-Methylpropanal oxime  (inside)

357. Strictosidine aglycone <=> Dialdehyde (R05844__in)
   Strictosidine aglycone <=> Dialdehyde  (inside)

358. Dialdehyde + H+ <=> 4,21-Dehydrocorynantheine aldehyde + H2O (R05845__in)
   H+ + Dialdehyde <=> H2O + 4,21-Dehydrocorynantheine aldehyde  (inside)

359. 4,21-Dehydrocorynantheine aldehyde <=> 4,21-Dehydrogeissoschizine (R05824__in)
   4,21-Dehydrocorynantheine aldehyde <=> 4,21-Dehydrogeissoschizine  (inside)

360. 4,21-Dehydrogeissoschizine <=> Cathenamine (R05846__in)
   4,21-Dehydrogeissoschizine <=> Cathenamine  (inside)

361. (3R)-3-Hydroxydecanoyl-[acyl-carrier protein] <=> trans-Dec-2-enoyl-[acp] + H2O (R04535__in), EC 4.2.1.59, 2.3.1.86, 2.3.1.85
   (3R)-3-Hydroxydecanoyl-[acyl-carrier protein] <=> H2O + trans-Dec-2-enoyl-[acp]  (inside)
   Genes: AEK57501

362. Decanoyl-[acp] + NAD+ <=> trans-Dec-2-enoyl-[acp] + NADH + H+ (R04961__in), EC 1.3.1.9
   Decanoyl-[acp] + NAD+ <=> H+ + NADH + trans-Dec-2-enoyl-[acp]  (inside)
   Genes: AEK59093

363. L-Gulono-1,4-lactone + H2O <=> L-Gulonate (R02933__in), EC 3.1.1.25, 3.1.1.17
   H2O + L-Gulono-1,4-lactone <=> L-Gulonate  (inside)
   Genes: AEK59368

364. (R)-2,3-Dihydroxy-3-methylbutanoate + NADP+ <=> 3-Hydroxy-3-methyl-2-oxobutanoic acid + NADPH + H+ (R04440__in), EC 1.1.1.86
   NADP+ + (R)-2,3-Dihydroxy-3-methylbutanoate <=> H+ + NADPH + 3-Hydroxy-3-methyl-2-oxobutanoic acid  (inside)
   Genes: AEK58412

365. (S)-2-Acetolactate <=> 3-Hydroxy-3-methyl-2-oxobutanoic acid (R05071__in), EC 1.1.1.86, 5.4.99.3
   (S)-2-Acetolactate <=> 3-Hydroxy-3-methyl-2-oxobutanoic acid  (inside)
   Genes: AEK58412

366. 4-Amino-5-hydroxymethyl-2-methylpyrimidine diphosphate + 2-(2-Carboxy-4-methylthiazol-5-yl)ethyl phosphate <=> Thiamin monophosphate + Diphosphate + CO2 (R10712__in), EC 2.5.1.3
   4-Amino-5-hydroxymethyl-2-methylpyrimidine diphosphate + 2-(2-Carboxy-4-methylthiazol-5-yl)ethyl phosphate <=> Diphosphate + Thiamin monophosphate + CO2  (inside)
   Genes: AEK59526

367. ATP + Thiamin monophosphate <=> ADP + Thiamin diphosphate (R00617__in), EC 2.7.4.16
   Thiamin monophosphate + ATP <=> Thiamin diphosphate + ADP  (inside)
   Genes: AEK58335

368. Thiamin diphosphate + ADP <=> Thiamin triphosphate + AMP (R11319__in), EC 2.7.4.3
   Thiamin diphosphate + ADP <=> Thiamin triphosphate + AMP  (inside)
   Genes: AEK57274

369. 4-Amino-5-hydroxymethyl-2-methylpyrimidine diphosphate + 4-Methyl-5-(2-phosphooxyethyl)thiazole <=> Diphosphate + Thiamin monophosphate (R03223__in), EC 2.5.1.3
   4-Methyl-5-(2-phosphooxyethyl)thiazole + 4-Amino-5-hydroxymethyl-2-methylpyrimidine diphosphate <=> Diphosphate + Thiamin monophosphate  (inside)
   Genes: AEK59526

370. Isocitrate + NADP+ <=> Oxalosuccinate + NADPH + H+ (R01899__in), EC 1.1.1.42
   NADP+ + Isocitrate <=> H+ + Oxalosuccinate + NADPH  (inside)
   Genes: AEK59088

371. ATP + Itaconate + CoA <=> ADP + Orthophosphate + Itaconyl-CoA (R02404__in), EC 6.2.1.5
   Itaconate + ATP + CoA <=> ADP + Itaconyl-CoA + Orthophosphate  (inside)
   Genes: AEK59087 or AEK59085

372. all-trans-Polyprenyl diphosphate + 4-Hydroxybenzoate <=> 4-Hydroxy-3-polyprenylbenzoate + Diphosphate (R05000__in), EC 2.5.1.39
   4-Hydroxybenzoate + all-trans-Polyprenyl diphosphate <=> Diphosphate + 4-Hydroxy-3-polyprenylbenzoate  (inside)
   Genes: AEK57170

373. 2-Polyprenylphenol + CO2 <=> 4-Hydroxy-3-polyprenylbenzoate (R04985__in), EC 4.1.1.98
   2-Polyprenylphenol + CO2 <=> 4-Hydroxy-3-polyprenylbenzoate  (inside)
   Genes: AEK58400

374. N-Succinyl-LL-2,6-diaminoheptanedioate + H2O <=> Succinate + LL-2,6-Diaminoheptanedioate (R02734__in), EC 3.5.1.18
   H2O + N-Succinyl-LL-2,6-diaminoheptanedioate <=> LL-2,6-Diaminoheptanedioate + Succinate  (inside)
   Genes: AEK57982

375. LL-2,6-Diaminoheptanedioate <=> meso-2,6-Diaminoheptanedioate (R02735__in), EC 5.1.1.7
   LL-2,6-Diaminoheptanedioate <=> meso-2,6-Diaminoheptanedioate  (inside)
   Genes: AEK57132

376. meso-2,6-Diaminoheptanedioate <=> L-Lysine + CO2 (R00451__in), EC 4.1.1.20
   meso-2,6-Diaminoheptanedioate <=> L-Lysine + CO2  (inside)
   Genes: AEK59351

377. ATP + IDP <=> ADP + ITP (R00722__in), EC 2.7.4.6
   ATP + IDP <=> ITP + ADP  (inside)
   Genes: AEK58014

378. ITP + H2O <=> IMP + Diphosphate (R00720__in), EC 3.6.1.8, 3.6.1.66
   H2O + ITP <=> Diphosphate + IMP  (inside)
   Genes: AEK58915

379. IMP + NAD+ + H2O <=> Xanthosine 5'-phosphate + NADH + H+ (R01130__in), EC 1.1.1.205
   H2O + NAD+ + IMP <=> Xanthosine 5'-phosphate + H+ + NADH  (inside)
   Genes: AEK58163

380. Xanthosine 5'-phosphate + H2O <=> Xanthosine + Orthophosphate (R02719__in), EC 3.1.3.5
   H2O + Xanthosine 5'-phosphate <=> Xanthosine + Orthophosphate  (inside)
   Genes: AEK56956

381. XTP + H2O <=> Xanthosine 5'-phosphate + Diphosphate (R02720__in), EC 3.6.1.66
   H2O + XTP <=> Diphosphate + Xanthosine 5'-phosphate  (inside)
   Genes: AEK58915

382. GTP + IMP + L-Aspartate <=> GDP + Orthophosphate + N6-(1,2-Dicarboxyethyl)-AMP (R01135__in), EC 6.3.4.4
   L-Aspartate + GTP + IMP <=> N6-(1,2-Dicarboxyethyl)-AMP + GDP + Orthophosphate  (inside)
   Genes: AEK58433

383. Hexanoyl-[acp] + NAD+ <=> trans-Hex-2-enoyl-[acp] + NADH + H+ (R04955__in), EC 1.3.1.9
   Hexanoyl-[acp] + NAD+ <=> H+ + trans-Hex-2-enoyl-[acp] + NADH  (inside)
   Genes: AEK59093

384. (R)-3-Hydroxyhexanoyl-[acp] <=> trans-Hex-2-enoyl-[acp] + H2O (R04954__in), EC 4.2.1.59, 2.3.1.86, 2.3.1.85
   (R)-3-Hydroxyhexanoyl-[acp] <=> H2O + trans-Hex-2-enoyl-[acp]  (inside)
   Genes: AEK57501

385. (Z)-3-Ureidoacrylate peracid + NADH + H+ <=> Ureidoacrylate + NAD+ + H2O (R09981__in)
   H+ + NADH + (Z)-3-Ureidoacrylate peracid <=> H2O + NAD+ + Ureidoacrylate  (inside)

386. (3R)-3-Hydroxytetradecanoyl-[acyl-carrier protein] <=> trans-Tetradec-2-enoyl-[acp] + H2O (R04568__in), EC 4.2.1.59, 2.3.1.86, 2.3.1.85
   (3R)-3-Hydroxytetradecanoyl-[acyl-carrier protein] <=> H2O + trans-Tetradec-2-enoyl-[acp]  (inside)
   Genes: AEK57501

387. Tetradecanoyl-[acp] + NAD+ <=> trans-Tetradec-2-enoyl-[acp] + NADH + H+ (R04966__in), EC 1.3.1.9
   Tetradecanoyl-[acp] + NAD+ <=> H+ + trans-Tetradec-2-enoyl-[acp] + NADH  (inside)
   Genes: AEK59093

388. (3R)-3-Hydroxyoctanoyl-[acyl-carrier protein] + NADP+ <=> 3-Oxooctanoyl-[acp] + NADPH + H+ (R04536__in), EC 1.1.1.100, 2.3.1.86, 2.3.1.85
   NADP+ + (3R)-3-Hydroxyoctanoyl-[acyl-carrier protein] <=> 3-Oxooctanoyl-[acp] + H+ + NADPH  (inside)
   Genes: AEK58089 or AEK57665

389. Phylloquinone + NADH + H+ <=> Phylloquinol + NAD+ (R03816__in), EC 1.6.5.2
   H+ + Phylloquinone + NADH <=> NAD+ + Phylloquinol  (inside)
   Genes: AEK57743

390. Sedoheptulose 1,7-bisphosphate + H2O <=> Sedoheptulose 7-phosphate + Orthophosphate (R01845__in), EC 3.1.3.11, 3.1.3.37
   H2O + Sedoheptulose 1,7-bisphosphate <=> Orthophosphate + Sedoheptulose 7-phosphate  (inside)
   Genes: AEK59511 or AEK56721 or AEK56721

391. Sedoheptulose 7-phosphate <=> D-glycero-beta-D-manno-Heptose 7-phosphate (R05645__in), EC 5.3.1.28
   Sedoheptulose 7-phosphate <=> D-glycero-beta-D-manno-Heptose 7-phosphate  (inside)
   Genes: AEK59410

392. 7,8-Dihydroneopterin <=> Glycolaldehyde + 6-(Hydroxymethyl)-7,8-dihydropterin (R03504__in), EC 4.1.2.25
   7,8-Dihydroneopterin <=> Glycolaldehyde + 6-(Hydroxymethyl)-7,8-dihydropterin  (inside)
   Genes: AEK59423

393. ATP + 6-(Hydroxymethyl)-7,8-dihydropterin <=> AMP + 6-Hydroxymethyl-7,8-dihydropterin diphosphate (R03503__in), EC 2.7.6.3
   ATP + 6-(Hydroxymethyl)-7,8-dihydropterin <=> AMP + 6-Hydroxymethyl-7,8-dihydropterin diphosphate  (inside)
   Genes: AEK58160 or AEK59422

394. 6-Hydroxymethyl-7,8-dihydropterin diphosphate + 4-Aminobenzoate <=> Diphosphate + Dihydropteroate (R03067__in), EC 2.5.1.15
   6-Hydroxymethyl-7,8-dihydropterin diphosphate + 4-Aminobenzoate <=> Diphosphate + Dihydropteroate  (inside)
   Genes: AEK59180

395. 6-(Hydroxymethyl)-7,8-dihydropterin + 4-Aminobenzoate <=> Dihydropteroate + H2O (R03066__in), EC 2.5.1.15
   6-(Hydroxymethyl)-7,8-dihydropterin + 4-Aminobenzoate <=> H2O + Dihydropteroate  (inside)
   Genes: AEK59180

396. (3R)-3-Hydroxyoctanoyl-[acyl-carrier protein] <=> trans-Oct-2-enoyl-[acp] + H2O (R04537__in), EC 4.2.1.59, 2.3.1.86, 2.3.1.85
   (3R)-3-Hydroxyoctanoyl-[acyl-carrier protein] <=> H2O + trans-Oct-2-enoyl-[acp]  (inside)
   Genes: AEK57501

397. Octanoyl-[acp] + NAD+ <=> trans-Oct-2-enoyl-[acp] + NADH + H+ (R04958__in), EC 1.3.1.9
   NAD+ + Octanoyl-[acp] <=> H+ + NADH + trans-Oct-2-enoyl-[acp]  (inside)
   Genes: AEK59093

398. 3-Sulfino-L-alanine <=> Hypotaurine + CO2 (R02466__in), EC 4.1.1.15, 4.1.1.29
   3-Sulfino-L-alanine <=> Hypotaurine + CO2  (inside)
   Genes: AEK58322

399. Maltodextrin + H2O <=> Maltose (R11262__in), EC 3.2.1.133, 3.2.1.2, 3.2.1.1
   H2O + Maltodextrin <=> Maltose  (inside)
   Genes: AEK57176

400. Starch <=> Dextrin + Maltose (R02112__in), EC 3.2.1.133, 3.2.1.2, 3.2.1.1
   Starch <=> Dextrin + Maltose  (inside)
   Genes: AEK57176

401. L-Cysteate <=> Taurine + CO2 (R01682__in), EC 4.1.1.15, 4.1.1.29
   L-Cysteate <=> Taurine + CO2  (inside)
   Genes: AEK58322

402. ATP + L-Homoserine <=> ADP + O-Phospho-L-homoserine (R01771__in), EC 2.7.1.39
   ATP + L-Homoserine <=> ADP + O-Phospho-L-homoserine  (inside)
   Genes: AEK59356

403. O-Phospho-L-homoserine + H2O <=> L-Threonine + Orthophosphate (R01466__in), EC 4.2.3.1
   H2O + O-Phospho-L-homoserine <=> L-Threonine + Orthophosphate  (inside)
   Genes: AEK56962

404. L-Histidinol + NAD+ <=> L-Histidinal + NADH + H+ (R03012__in), EC 1.1.1.23
   L-Histidinol + NAD+ <=> H+ + NADH + L-Histidinal  (inside)
   Genes: AEK57006

405. L-Histidinal + H2O + NAD+ <=> L-Histidine + NADH + H+ (R01163__in), EC 1.1.1.23
   H2O + NAD+ + L-Histidinal <=> H+ + L-Histidine + NADH  (inside)
   Genes: AEK57006

406. ATP + Propanoate <=> ADP + Propanoyl phosphate (R01353__in), EC 2.7.2.1, 2.7.2.15
   ATP + Propanoate <=> ADP + Propanoyl phosphate  (inside)
   Genes: AEK57973

407. Propanoyl-CoA + Orthophosphate <=> Propanoyl phosphate + CoA (R00921__in), EC 2.3.1.222, 2.3.1.8
   Propanoyl-CoA + Orthophosphate <=> Propanoyl phosphate + CoA  (inside)
   Genes: AEK58183

408. 2-Dehydro-3-deoxy-D-arabino-heptonate 7-phosphate <=> 3-Dehydroquinate + Orthophosphate (R03083__in), EC 4.2.3.4
   2-Dehydro-3-deoxy-D-arabino-heptonate 7-phosphate <=> 3-Dehydroquinate + Orthophosphate  (inside)
   Genes: AEK58425

409. 3-Dehydroquinate <=> 3-Dehydroshikimate + H2O (R03084__in), EC 4.2.1.10
   3-Dehydroquinate <=> H2O + 3-Dehydroshikimate  (inside)
   Genes: AEK59520

410. Shikimate + NADP+ <=> 3-Dehydroshikimate + NADPH + H+ (R02413__in), EC 1.1.1.282, 1.1.1.25
   Shikimate + NADP+ <=> H+ + NADPH + 3-Dehydroshikimate  (inside)
   Genes: AEK59504

411. ADP-D-glycero-beta-D-manno-heptose <=> ADP-L-glycero-beta-D-manno-heptose (R05176__in), EC 5.1.3.20
   ADP-D-glycero-beta-D-manno-heptose <=> ADP-L-glycero-beta-D-manno-heptose  (inside)
   Genes: AEK58295

412. Dodecanoyl-[acyl-carrier protein] + NAD+ <=> trans-Dodec-2-enoyl-[acp] + NADH + H+ (R04724__in), EC 1.3.1.9
   NAD+ + Dodecanoyl-[acyl-carrier protein] <=> H+ + NADH + trans-Dodec-2-enoyl-[acp]  (inside)
   Genes: AEK59093

413. (R)-3-Hydroxydodecanoyl-[acp] <=> trans-Dodec-2-enoyl-[acp] + H2O (R04965__in), EC 4.2.1.59, 2.3.1.86, 2.3.1.85
   (R)-3-Hydroxydodecanoyl-[acp] <=> H2O + trans-Dodec-2-enoyl-[acp]  (inside)
   Genes: AEK57501

414. (R)-3-Hydroxyhexanoyl-[acp] + NADP+ <=> 3-Oxohexanoyl-[acp] + NADPH + H+ (R04953__in), EC 1.1.1.100, 2.3.1.86, 2.3.1.85
   (R)-3-Hydroxyhexanoyl-[acp] + NADP+ <=> H+ + NADPH + 3-Oxohexanoyl-[acp]  (inside)
   Genes: AEK57665 or AEK58089

415. ATP + NAD+ <=> ADP + NADP+ (R00104__in), EC 2.7.1.23
   ATP + NAD+ <=> ADP + NADP+  (inside)
   Genes: AEK57050

416. HCO3- + H+ <=> CO2 + H2O (R10092__in), EC 4.2.1.1
   H+ + HCO3- <=> H2O + CO2  (inside)
   Genes: AEK57578

417. L-Aspartate <=> beta-Alanine + CO2 (R00489__in), EC 4.1.1.15, 4.1.1.11
   L-Aspartate <=> beta-Alanine + CO2  (inside)
   Genes: AEK59365 or AEK58322

418. ATP + (R)-Pantoate + beta-Alanine <=> AMP + Diphosphate + Pantothenate (R02473__in), EC 6.3.2.1
   ATP + (R)-Pantoate + beta-Alanine <=> Diphosphate + AMP + Pantothenate  (inside)
   Genes: AEK58157

419. ATP + Pantothenate <=> ADP + D-4'-Phosphopantothenate (R03018__in), EC 2.7.1.33
   Pantothenate + ATP <=> ADP + D-4'-Phosphopantothenate  (inside)
   Genes: AEK57067

420. FAD + H2O <=> AMP + FMN (R00160__in), EC 3.6.1.9, 3.6.1.18
   H2O + FAD <=> AMP + FMN  (inside)
   Genes: AEK59465

421. (3R)-3-Hydroxytetradecanoyl-[acyl-carrier protein] + NADP+ <=> 3-Oxotetradecanoyl-[acp] + NADPH + H+ (R04566__in), EC 1.1.1.100, 2.3.1.86, 2.3.1.85
   NADP+ + (3R)-3-Hydroxytetradecanoyl-[acyl-carrier protein] <=> H+ + NADPH + 3-Oxotetradecanoyl-[acp]  (inside)
   Genes: AEK58089 or AEK57665

422. (10aS)-10,10a-Dihydrophenazine-1-carboxylate <=> 5,10-Dihydrophenazine-1-carboxylate (R11576__in)
   (10aS)-10,10a-Dihydrophenazine-1-carboxylate <=> 5,10-Dihydrophenazine-1-carboxylate  (inside)

423. 5,10-Dihydrophenazine-1-carboxylate + Oxygen <=> Phenazine-1-carboxylate + Hydrogen peroxide (R11577__in)
   Oxygen + 5,10-Dihydrophenazine-1-carboxylate <=> Phenazine-1-carboxylate + Hydrogen peroxide  (inside)

424. Hexadecanoyl-[acp] + NAD+ <=> trans-Hexadec-2-enoyl-[acp] + NADH + H+ (R04969__in), EC 1.3.1.9
   NAD+ + Hexadecanoyl-[acp] <=> H+ + trans-Hexadec-2-enoyl-[acp] + NADH  (inside)
   Genes: AEK59093

425. (3R)-3-Hydroxypalmitoyl-[acyl-carrier protein] <=> trans-Hexadec-2-enoyl-[acp] + H2O (R04544__in), EC 4.2.1.59, 2.3.1.86, 2.3.1.85
   (3R)-3-Hydroxypalmitoyl-[acyl-carrier protein] <=> H2O + trans-Hexadec-2-enoyl-[acp]  (inside)
   Genes: AEK57501

426. Pimeloyl-[acyl-carrier protein] methyl ester + H2O <=> Pimeloyl-[acyl-carrier protein] + Methanol (R09725__in), EC 3.1.1.85
   H2O + Pimeloyl-[acyl-carrier protein] methyl ester <=> Pimeloyl-[acyl-carrier protein] + Methanol  (inside)
   Genes: AEK59274

427. NAD+ + H2O <=> AMP + Nicotinamide D-ribonucleotide (R00103__in), EC 3.6.1.9, 3.6.1.22
   H2O + NAD+ <=> AMP + Nicotinamide D-ribonucleotide  (inside)
   Genes: AEK59465

428. ATP + Nicotinamide D-ribonucleotide <=> Diphosphate + NAD+ (R00137__in), EC 2.7.7.18, 2.7.7.1
   ATP + Nicotinamide D-ribonucleotide <=> Diphosphate + NAD+  (inside)
   Genes: AEK59470

429. 2 Monodehydroascorbate <=> Dehydroascorbate + Ascorbate (R03186__in), EC 1.11.1.11
   2 Monodehydroascorbate <=> Ascorbate + Dehydroascorbate  (inside)

430. Ascorbate <=> L-xylo-Hexulonolactone (R00647__in), EC 1.1.3.8
   Ascorbate <=> L-xylo-Hexulonolactone  (inside)

431. Trypanothione + Dehydroascorbate <=> Trypanothione disulfide + Ascorbate (R08358__in)
   Trypanothione + Dehydroascorbate <=> Trypanothione disulfide + Ascorbate  (inside)

432. Trypanothione + Tryparedoxin disulfide <=> Trypanothione disulfide + Tryparedoxin (R08361__in)
   Trypanothione + Tryparedoxin disulfide <=> Trypanothione disulfide + Tryparedoxin  (inside)

433. Dehydroascorbate + H2O <=> (4R,5S)-4,5,6-Trihydroxy-2,3-dioxohexanoate (R04785__in), EC 3.1.1.17
   H2O + Dehydroascorbate <=> (4R,5S)-4,5,6-Trihydroxy-2,3-dioxohexanoate  (inside)
   Genes: AEK59368

434. (R)-2,3-Dihydroxy-3-methylbutanoate + NADP+ <=> (S)-2-Acetolactate + NADPH + H+ (R04439__in), EC 1.1.1.86, 1.1.1.383
   NADP+ + (R)-2,3-Dihydroxy-3-methylbutanoate <=> H+ + NADPH + (S)-2-Acetolactate  (inside)
   Genes: AEK58412

435. L-Dopachrome + 3,4-Dihydroxy-L-phenylalanine <=> 2-Carboxy-2,3-dihydro-5,6-dihydroxyindole + Dopaquinone (R03672__in)
   L-Dopachrome + 3,4-Dihydroxy-L-phenylalanine <=> 2-Carboxy-2,3-dihydro-5,6-dihydroxyindole + Dopaquinone  (inside)

436. Dopaquinone <=> 2-Carboxy-2,3-dihydro-5,6-dihydroxyindole (R02962__in)
   Dopaquinone <=> 2-Carboxy-2,3-dihydro-5,6-dihydroxyindole  (inside)

437. (3R)-3-Hydroxyacyl-[acyl-carrier protein] <=> trans-2,3-Dehydroacyl-[acyl-carrier protein] + H2O (R10208__in), EC 4.2.1.59
   (3R)-3-Hydroxyacyl-[acyl-carrier protein] <=> H2O + trans-2,3-Dehydroacyl-[acyl-carrier protein]  (inside)
   Genes: AEK57501

438. Coenzyme B + Coenzyme M + 2 Reduced ferredoxin + 2 H+ <=> Coenzyme M 7-mercaptoheptanoylthreonine-phosphate heterodisulfide + 2 Oxidized ferredoxin + 2 Hydrogen (R11943__in), EC 1.8.98.5
   Coenzyme B + 2 H+ + Coenzyme M + 2 Reduced ferredoxin <=> 2 Oxidized ferredoxin + 2 Hydrogen + Coenzyme M 7-mercaptoheptanoylthreonine-phosphate heterodisulfide  (inside)
   Genes: AEK59170 or AEK58995

439. 1-Hydroxy-2-methyl-2-butenyl 4-diphosphate + 2 Reduced ferredoxin + 2 H+ <=> Isopentenyl diphosphate + 2 Oxidized ferredoxin + H2O (R05884__in), EC 1.17.7.4
   2 H+ + 2 Reduced ferredoxin + 1-Hydroxy-2-methyl-2-butenyl 4-diphosphate <=> 2 Oxidized ferredoxin + H2O + Isopentenyl diphosphate  (inside)
   Genes: AEK56718

440. Geranyl diphosphate + Isopentenyl diphosphate <=> Diphosphate + trans,trans-Farnesyl diphosphate (R02003__in), EC 2.5.1.10
   Isopentenyl diphosphate + Geranyl diphosphate <=> Diphosphate + trans,trans-Farnesyl diphosphate  (inside)
   Genes: AEK58805

441. ATP + Biotin <=> Diphosphate + Biotinyl-5'-AMP (R01074__in), EC 6.3.4.11, 6.3.4.10, 6.3.4.15, 6.2.1.11, 6.3.4.9
   Biotin + ATP <=> Diphosphate + Biotinyl-5'-AMP  (inside)
   Genes: AEK57068

442. 4a-Hydroxytetrahydrobiopterin <=> Dihydrobiopterin + H2O (R04734__in), EC 4.2.1.96
   4a-Hydroxytetrahydrobiopterin <=> H2O + Dihydrobiopterin  (inside)
   Genes: AEK59045

443. N-Methylmyosmine + H2O <=> Pseudooxynicotine (R11176__in)
   H2O + N-Methylmyosmine <=> Pseudooxynicotine  (inside)

444. N-Acetylmuramate + ATP <=> N-Acetylmuramic acid alpha-1-phosphate + ADP (R11024__in), EC 2.7.1.221
   ATP + N-Acetylmuramate <=> N-Acetylmuramic acid alpha-1-phosphate + ADP  (inside)
   Genes: AEK57014

445. Cyanuric acid + H2O <=> 1-Carboxybiuret (R12332__in), EC 3.5.2.15
   H2O + Cyanuric acid <=> 1-Carboxybiuret  (inside)
   Genes: AEK59555

446. 1-Carboxybiuret <=> Biuret + CO2 (R12335__in)
   1-Carboxybiuret <=> CO2 + Biuret  (inside)

447. dCMP + H2O <=> Deoxycytidine + Orthophosphate (R01664__in), EC 3.1.3.89, 3.1.3.5
   H2O + dCMP <=> Deoxycytidine + Orthophosphate  (inside)
   Genes: AEK56956

448. L-Dopachrome <=> 5,6-Dihydroxyindole + CO2 (R03674__in)
   L-Dopachrome <=> 5,6-Dihydroxyindole + CO2  (inside)

449. L-Arogenate <=> L-Phenylalanine + H2O + CO2 (R00691__in), EC 4.2.1.51, 4.2.1.91
   L-Arogenate <=> H2O + L-Phenylalanine + CO2  (inside)
   Genes: AEK58037

450. GTP + H2O <=> Formamidopyrimidine nucleoside triphosphate (R00428__in), EC 3.5.4.16
   H2O + GTP <=> Formamidopyrimidine nucleoside triphosphate  (inside)
   Genes: AEK58803

451. GDP-6-deoxy-D-mannose + NADP+ <=> GDP-4-dehydro-6-deoxy-D-mannose + NADPH + H+ (R03399__in), EC 1.1.1.281, 1.1.1.187
   GDP-6-deoxy-D-mannose + NADP+ <=> H+ + NADPH + GDP-4-dehydro-6-deoxy-D-mannose  (inside)
   Genes: AEK56859

452. GDP-mannose <=> GDP-4-dehydro-6-deoxy-D-mannose + H2O (R00888__in), EC 4.2.1.47
   GDP-mannose <=> H2O + GDP-4-dehydro-6-deoxy-D-mannose  (inside)
   Genes: AEK56858

453. GDP-6-deoxy-D-mannose + NAD+ <=> GDP-4-dehydro-6-deoxy-D-mannose + NADH + H+ (R03397__in), EC 1.1.1.281, 1.1.1.187
   GDP-6-deoxy-D-mannose + NAD+ <=> H+ + NADH + GDP-4-dehydro-6-deoxy-D-mannose  (inside)
   Genes: AEK56859

454. Fumiquinazoline C <=> Fumiquinazoline D (R12421__in)
   Fumiquinazoline C <=> Fumiquinazoline D  (inside)

455. ATP + H2O <=> AMP + Diphosphate (R00087__in), EC 3.6.1.9, 3.6.1.8
   H2O + ATP <=> Diphosphate + AMP  (inside)
   Genes: AEK59465

456. (8S)-3',8-Cyclo-7,8-dihydroguanosine 5'-triphosphate + H2O <=> Precursor Z + Diphosphate (R11372__in), EC 4.6.1.17
   H2O + (8S)-3',8-Cyclo-7,8-dihydroguanosine 5'-triphosphate <=> Diphosphate + Precursor Z  (inside)
   Genes: AEK59009

457. UDP-L-Ara4FN + di-trans,poly-cis-Undecaprenyl phosphate <=> Undecaprenyl phosphate alpha-L-Ara4FN + UDP (R07661__in), EC 2.4.2.53
   di-trans,poly-cis-Undecaprenyl phosphate + UDP-L-Ara4FN <=> Undecaprenyl phosphate alpha-L-Ara4FN + UDP  (inside)
   Genes: AEK56777 or AEK59289

458. (3R)-3-Hydroxyacyl-[acyl-carrier protein] + NADP+ <=> 3-Oxoacyl-[acyl-carrier protein] + NADPH + H+ (R02767__in), EC 1.1.1.100
   NADP+ + (3R)-3-Hydroxyacyl-[acyl-carrier protein] <=> H+ + NADPH + 3-Oxoacyl-[acyl-carrier protein]  (inside)
   Genes: AEK58089 or AEK57665

459. ATP + Propanoate + CoA <=> AMP + Diphosphate + Propanoyl-CoA (R00925__in), EC 6.2.1.1, 6.2.1.17
   ATP + Propanoate + CoA <=> Diphosphate + AMP + Propanoyl-CoA  (inside)
   Genes: AEK58177

460. ATP + GTP <=> AMP + Guanosine 3'-diphosphate 5'-triphosphate (R00429__in), EC 2.7.6.5
   ATP + GTP <=> AMP + Guanosine 3'-diphosphate 5'-triphosphate  (inside)
   Genes: AEK58615

461. Guanosine 3'-diphosphate 5'-triphosphate + H2O <=> Guanosine 3',5'-bis(diphosphate) + Orthophosphate (R03409__in), EC 3.6.1.40, 3.6.1.11
   H2O + Guanosine 3'-diphosphate 5'-triphosphate <=> Guanosine 3',5'-bis(diphosphate) + Orthophosphate  (inside)
   Genes: AEK57488

462. S-Adenosyl-L-methionine + H+ <=> S-Adenosylmethioninamine + CO2 (R00178__in), EC 4.1.1.50
   H+ + S-Adenosyl-L-methionine <=> S-Adenosylmethioninamine + CO2  (inside)
   Genes: AEK59350

463. S-Adenosylmethioninamine + Putrescine <=> 5'-Methylthioadenosine + Spermidine (R01920__in), EC 2.5.1.16
   Putrescine + S-Adenosylmethioninamine <=> 5'-Methylthioadenosine + Spermidine  (inside)
   Genes: AEK59349

464. 5'-Methylthioadenosine + H2O <=> 5'-S-Methyl-5'-thioinosine + Ammonia (R09660__in), EC 3.5.4.31
   H2O + 5'-Methylthioadenosine <=> Ammonia + 5'-S-Methyl-5'-thioinosine  (inside)
   Genes: AEK57987

465. ATP + 7,8-Diaminononanoate + CO2 <=> ADP + Orthophosphate + Dethiobiotin (R03182__in), EC 6.3.3.3
   ATP + 7,8-Diaminononanoate + CO2 <=> ADP + Dethiobiotin + Orthophosphate  (inside)
   Genes: AEK59272

466. 2 5-Aminolevulinate <=> Porphobilinogen + 2 H2O (R00036__in), EC 4.2.1.24
   2 5-Aminolevulinate <=> 2 H2O + Porphobilinogen  (inside)
   Genes: AEK59455

467. 4 Porphobilinogen + H2O <=> Hydroxymethylbilane + 4 Ammonia (R00084__in), EC 2.5.1.61
   H2O + 4 Porphobilinogen <=> 4 Ammonia + Hydroxymethylbilane  (inside)
   Genes: AEK59453

468. Hydroxymethylbilane <=> Uroporphyrinogen I + H2O (R03166__in)
   Hydroxymethylbilane <=> H2O + Uroporphyrinogen I  (inside)

469. Uroporphyrinogen I <=> Coproporphyrinogen I + 4 CO2 (R04972__in), EC 4.1.1.37
   Uroporphyrinogen I <=> Coproporphyrinogen I + 4 CO2  (inside)
   Genes: AEK58430

470. Hydroxymethylbilane <=> Uroporphyrinogen III + H2O (R03165__in), EC 4.2.1.75
   Hydroxymethylbilane <=> Uroporphyrinogen III + H2O  (inside)
   Genes: AEK59454

471. Uroporphyrinogen III <=> Coproporphyrinogen III + 4 CO2 (R03197__in), EC 4.1.1.37
   Uroporphyrinogen III <=> 4 CO2 + Coproporphyrinogen III  (inside)
   Genes: AEK58430

472. L-Proline + NADP+ <=> (S)-1-Pyrroline-5-carboxylate + NADPH + H+ (R01251__in), EC 1.5.1.2
   NADP+ + L-Proline <=> H+ + NADPH + (S)-1-Pyrroline-5-carboxylate  (inside)
   Genes: AEK59254

473. L-Proline + NAD+ <=> (S)-1-Pyrroline-5-carboxylate + NADH + H+ (R01248__in), EC 1.5.1.2
   NAD+ + L-Proline <=> H+ + NADH + (S)-1-Pyrroline-5-carboxylate  (inside)
   Genes: AEK59254

474. D-Mannose 6-phosphate <=> D-Mannose 1-phosphate (R01818__in), EC 5.4.2.8
   D-Mannose 6-phosphate <=> D-Mannose 1-phosphate  (inside)
   Genes: AEK57538

475. GTP + D-Mannose 1-phosphate <=> Diphosphate + GDP-mannose (R00885__in), EC 2.7.7.13
   GTP + D-Mannose 1-phosphate <=> Diphosphate + GDP-mannose  (inside)
   Genes: AEK56857

476. 9alpha-Hydroxyandrosta-1,4-diene-3,17-dione <=> 3-Hydroxy-9,10-secoandrosta-1,3,5(10)-triene-9,17-dione (R09885__in)
   9alpha-Hydroxyandrosta-1,4-diene-3,17-dione <=> 3-Hydroxy-9,10-secoandrosta-1,3,5(10)-triene-9,17-dione  (inside)

477. 3alpha-Hydroxy-3,5-dihydromonacolin L acid <=> Monacolin L acid + H2O (R10792__in), EC 1.14.14.124
   3alpha-Hydroxy-3,5-dihydromonacolin L acid <=> H2O + Monacolin L acid  (inside)

478. Adenylated molybdopterin + Molybdate <=> Molybdoenzyme molybdenum cofactor + AMP + H2O (R09735__in), EC 2.10.1.1
   Adenylated molybdopterin + Molybdate <=> Molybdoenzyme molybdenum cofactor + H2O + AMP  (inside)
   Genes: AEK58829

479. Molybdoenzyme molybdenum cofactor + GTP <=> Guanylyl molybdenum cofactor + Diphosphate (R11581__in), EC 2.7.7.77
   Molybdoenzyme molybdenum cofactor + GTP <=> Diphosphate + Guanylyl molybdenum cofactor  (inside)
   Genes: AEK58827

480. dAMP + H2O <=> Deoxyadenosine + Orthophosphate (R02088__in), EC 3.1.3.89, 3.1.3.5
   H2O + dAMP <=> Deoxyadenosine + Orthophosphate  (inside)
   Genes: AEK56956

481. Deoxyadenosine + H2O <=> Deoxyinosine + Ammonia (R02556__in), EC 3.5.4.4
   Deoxyadenosine + H2O <=> Ammonia + Deoxyinosine  (inside)
   Genes: AEK59080

482. (R)-3-Hydroxydodecanoyl-[acp] + NADP+ <=> 3-Oxododecanoyl-[acp] + NADPH + H+ (R04964__in), EC 1.1.1.100, 2.3.1.86, 2.3.1.85
   NADP+ + (R)-3-Hydroxydodecanoyl-[acp] <=> 3-Oxododecanoyl-[acp] + H+ + NADPH  (inside)
   Genes: AEK58089 or AEK57665

483. dGMP + H2O <=> Deoxyguanosine + Orthophosphate (R01968__in), EC 3.1.3.89, 3.1.3.5
   dGMP + H2O <=> Orthophosphate + Deoxyguanosine  (inside)
   Genes: AEK56956

484. D-Tagatose 6-phosphate + ATP <=> D-Tagatose 1,6-bisphosphate + ADP (R03236__in), EC 2.7.1.144, 2.7.1.56, 2.7.1.11
   ATP + D-Tagatose 6-phosphate <=> D-Tagatose 1,6-bisphosphate + ADP  (inside)
   Genes: AEK58182

485. D-Glycerate + NADP+ <=> Hydroxypyruvate + NADPH + H+ (R01392__in), EC 1.1.1.79, 1.1.1.81
   D-Glycerate + NADP+ <=> H+ + NADPH + Hydroxypyruvate  (inside)
   Genes: AEK57134

486. 3-Ketoglutaryl-[acp] methyl ester + NADPH + H+ <=> 3-Hydroxyglutaryl-[acp] methyl ester + NADP+ (R10116__in), EC 1.1.1.100
   H+ + 3-Ketoglutaryl-[acp] methyl ester + NADPH <=> NADP+ + 3-Hydroxyglutaryl-[acp] methyl ester  (inside)
   Genes: AEK58089 or AEK57665

487. 3-Hydroxyglutaryl-[acp] methyl ester <=> Enoylglutaryl-[acp] methyl ester + H2O (R10117__in), EC 4.2.1.59
   3-Hydroxyglutaryl-[acp] methyl ester <=> H2O + Enoylglutaryl-[acp] methyl ester  (inside)
   Genes: AEK57501

488. Hydroxyproline + NAD+ <=> L-1-Pyrroline-3-hydroxy-5-carboxylate + NADH + H+ (R03291__in), EC 1.5.1.2
   NAD+ + Hydroxyproline <=> H+ + L-1-Pyrroline-3-hydroxy-5-carboxylate + NADH  (inside)
   Genes: AEK59254

489. L-1-Pyrroline-3-hydroxy-5-carboxylate + NAD+ + 2 H2O <=> L-erythro-4-Hydroxyglutamate + NADH + H+ (R04444__in), EC 1.2.1.88
   2 H2O + L-1-Pyrroline-3-hydroxy-5-carboxylate + NAD+ <=> L-erythro-4-Hydroxyglutamate + H+ + NADH  (inside)
   Genes: AEK57597

490. L-erythro-4-Hydroxyglutamate + NADH + H+ <=> L-4-Hydroxyglutamate semialdehyde + NAD+ + H2O (R05051__in), EC 1.2.1.88
   L-erythro-4-Hydroxyglutamate + H+ + NADH <=> H2O + NAD+ + L-4-Hydroxyglutamate semialdehyde  (inside)
   Genes: AEK57597

491. L-1-Pyrroline-3-hydroxy-5-carboxylate + NADP+ + 2 H2O <=> L-erythro-4-Hydroxyglutamate + NADPH + H+ (R04445__in), EC 1.2.1.88
   2 H2O + L-1-Pyrroline-3-hydroxy-5-carboxylate + NADP+ <=> L-erythro-4-Hydroxyglutamate + H+ + NADPH  (inside)
   Genes: AEK57597

492. Hydroxyproline + NADP+ <=> L-1-Pyrroline-3-hydroxy-5-carboxylate + NADPH + H+ (R03293__in), EC 1.5.1.2
   NADP+ + Hydroxyproline <=> H+ + L-1-Pyrroline-3-hydroxy-5-carboxylate + NADPH  (inside)
   Genes: AEK59254

493. alpha-Isopropylmalate <=> 2-Isopropylmaleate + H2O (R03968__in), EC 4.2.1.33
   alpha-Isopropylmalate <=> H2O + 2-Isopropylmaleate  (inside)
   Genes: AEK59089 or AEK57289 or AEK57291

494. (2R,3S)-3-Isopropylmalate <=> 2-Isopropylmaleate + H2O (R04001__in), EC 4.2.1.33
   (2R,3S)-3-Isopropylmalate <=> H2O + 2-Isopropylmaleate  (inside)
   Genes: AEK59089 or AEK57291 or AEK57289

495. Carbamate <=> Ammonia + CO2 (R07316__in), EC 4.2.1.104, 3.5.1.110
   Carbamate <=> Ammonia + CO2  (inside)

496. ATP + Sulfate <=> Diphosphate + Adenylyl sulfate (R00529__in), EC 2.7.7.4
   ATP + Sulfate <=> Diphosphate + Adenylyl sulfate  (inside)
   Genes: AEK58855

497. D-Allose 6-phosphate <=> D-Allulose 6-phosphate (R09030__in), EC 5.3.1.6
   D-Allose 6-phosphate <=> D-Allulose 6-phosphate  (inside)
   Genes: AEK57294

498. Chitobiose + H2O <=> 2 N-Acetyl-D-glucosamine (R00022__in), EC 3.2.1.52
   H2O + Chitobiose <=> 2 N-Acetyl-D-glucosamine  (inside)
   Genes: AEK56893

499. ATP + AMP <=> 2 ADP (R00127__in), EC 2.7.4.3
   AMP + ATP <=> 2 ADP  (inside)
   Genes: AEK57274

500. 2-Oxoadipate + CoA + NAD+ <=> Glutaryl-CoA + CO2 + NADH + H+ (R01933__in), EC 1.2.4.2, 2.3.1.61, 1.8.1.4
   NAD+ + 2-Oxoadipate + CoA <=> H+ + NADH + Glutaryl-CoA + CO2  (inside)
   Genes: AEK58374 or AEK59136 or AEK58925 or AEK56929 or AEK57651 or AEK57707

501. (3R)-3-Hydroxypalmitoyl-[acyl-carrier protein] + NADP+ <=> 3-Oxohexadecanoyl-[acp] + NADPH + H+ (R04543__in), EC 1.1.1.100, 2.3.1.86, 2.3.1.85
   NADP+ + (3R)-3-Hydroxypalmitoyl-[acyl-carrier protein] <=> 3-Oxohexadecanoyl-[acp] + H+ + NADPH  (inside)
   Genes: AEK58089 or AEK57665

502. ATP + dCMP <=> ADP + dCDP (R01665__in), EC 2.7.4.25, 2.7.4.14
   ATP + dCMP <=> ADP + dCDP  (inside)
   Genes: AEK58042

503. ATP + dCDP <=> ADP + dCTP (R02326__in), EC 2.7.4.6
   ATP + dCDP <=> dCTP + ADP  (inside)
   Genes: AEK58014

504. dCTP + H2O <=> dUTP + Ammonia (R02325__in), EC 3.5.4.13
   H2O + dCTP <=> Ammonia + dUTP  (inside)
   Genes: AEK59147

505. ATP + dUDP <=> ADP + dUTP (R02331__in), EC 2.7.4.6
   ATP + dUDP <=> ADP + dUTP  (inside)
   Genes: AEK58014

506. dUTP + H2O <=> dUMP + Diphosphate (R02100__in), EC 3.6.1.23
   H2O + dUTP <=> Diphosphate + dUMP  (inside)
   Genes: AEK59145

507. dUMP + H2O <=> Deoxyuridine + Orthophosphate (R02102__in), EC 3.1.3.89, 3.1.3.5
   H2O + dUMP <=> Deoxyuridine + Orthophosphate  (inside)
   Genes: AEK56956

508. ATP + dUMP <=> ADP + dUDP (R02098__in), EC 2.7.4.4, 2.7.4.9
   ATP + dUMP <=> ADP + dUDP  (inside)
   Genes: AEK57670

509. ATP + Folinic acid + H+ <=> ADP + Orthophosphate + 5,10-Methenyltetrahydrofolate (R02301__in), EC 6.3.3.2
   H+ + Folinic acid + ATP <=> 5,10-Methenyltetrahydrofolate + ADP + Orthophosphate  (inside)
   Genes: AEK57349

510. ATP + Shikimate <=> ADP + Shikimate 3-phosphate (R02412__in), EC 2.7.1.71
   Shikimate + ATP <=> ADP + Shikimate 3-phosphate  (inside)
   Genes: AEK58424

511. 1,2,4-Trichlorobenzene + Hydrochloric acid <=> 1,3,4,6-Tetrachloro-1,4-cyclohexadiene (R05483__in)
   Hydrochloric acid + 1,2,4-Trichlorobenzene <=> 1,3,4,6-Tetrachloro-1,4-cyclohexadiene  (inside)

512. 3-Hydroxypropanoate + NADP+ <=> 3-Oxopropanoate + NADPH + H+ (R09289__in), EC 1.1.1.298
   3-Hydroxypropanoate + NADP+ <=> H+ + NADPH + 3-Oxopropanoate  (inside)
   Genes: AEK57519

513. O-Phospho-4-hydroxy-L-threonine + NAD+ <=> 2-Amino-3-oxo-4-phosphonooxybutyrate + NADH + H+ (R05681__in), EC 1.1.1.262
   O-Phospho-4-hydroxy-L-threonine + NAD+ <=> H+ + 2-Amino-3-oxo-4-phosphonooxybutyrate + NADH  (inside)
   Genes: AEK59487

514. 2-Amino-3-oxo-4-phosphonooxybutyrate <=> 3-Amino-2-oxopropyl phosphate + CO2 (R07406__in), EC 1.1.1.262
   2-Amino-3-oxo-4-phosphonooxybutyrate <=> 3-Amino-2-oxopropyl phosphate + CO2  (inside)
   Genes: AEK59487

515. N-(5-Phospho-D-ribosyl)anthranilate <=> 1-(2-Carboxyphenylamino)-1-deoxy-D-ribulose 5-phosphate (R03509__in), EC 5.3.1.24
   N-(5-Phospho-D-ribosyl)anthranilate <=> 1-(2-Carboxyphenylamino)-1-deoxy-D-ribulose 5-phosphate  (inside)
   Genes: AEK58821

516. 1-(2-Carboxyphenylamino)-1-deoxy-D-ribulose 5-phosphate <=> Indoleglycerol phosphate + CO2 + H2O (R03508__in), EC 4.1.1.48
   1-(2-Carboxyphenylamino)-1-deoxy-D-ribulose 5-phosphate <=> H2O + Indoleglycerol phosphate + CO2  (inside)
   Genes: AEK56733

517. 6-Carboxy-5,6,7,8-tetrahydropterin <=> 7-Carboxy-7-carbaguanine + Ammonia (R10002__in), EC 4.3.99.3
   6-Carboxy-5,6,7,8-tetrahydropterin <=> Ammonia + 7-Carboxy-7-carbaguanine  (inside)
   Genes: AEK59450

518. 3-Deoxy-D-manno-octulosonate 8-phosphate + H2O <=> 3-Deoxy-D-manno-octulosonate + Orthophosphate (R03350__in), EC 3.1.3.45
   H2O + 3-Deoxy-D-manno-octulosonate 8-phosphate <=> 3-Deoxy-D-manno-octulosonate + Orthophosphate  (inside)
   Genes: AEK57019

519. P1,P4-Bis(5'-adenosyl)tetraphosphate + H2O <=> 2 ADP (R00125__in), EC 3.6.1.41
   H2O + P1,P4-Bis(5'-adenosyl)tetraphosphate <=> 2 ADP  (inside)
   Genes: AEK57384

520. CMP + H2O <=> Cytidine + Orthophosphate (R00511__in), EC 3.1.3.91, 3.1.3.5
   H2O + CMP <=> Orthophosphate + Cytidine  (inside)
   Genes: AEK56956

521. Palmitoyl-CoA + H2O <=> CoA + Hexadecanoic acid (R01274__in), EC 3.1.2.22, 3.1.2.2
   H2O + Palmitoyl-CoA <=> Hexadecanoic acid + CoA  (inside)
   Genes: AEK58851

522. ATP + Hexadecanoic acid + CoA <=> AMP + Palmitoyl-CoA + Diphosphate (R01280__in), EC 6.2.1.3
   ATP + Hexadecanoic acid + CoA <=> Diphosphate + AMP + Palmitoyl-CoA  (inside)
   Genes: AEK59295

523. ATP + Deamino-NAD+ + Ammonia <=> AMP + Diphosphate + NAD+ (R00189__in), EC 6.3.1.5, 6.3.5.1
   Ammonia + ATP + Deamino-NAD+ <=> Diphosphate + AMP + NAD+  (inside)
   Genes: AEK59084

524. ATP + Dephospho-CoA <=> ADP + CoA (R00130__in), EC 2.7.1.24
   ATP + Dephospho-CoA <=> ADP + CoA  (inside)
   Genes: AEK59509

525. 5-Amino-6-(1-D-ribitylamino)uracil + L-3,4-Dihydroxybutan-2-one 4-phosphate <=> 6,7-Dimethyl-8-(D-ribityl)lumazine + 2 H2O + Orthophosphate (R04457__in), EC 2.5.1.78
   5-Amino-6-(1-D-ribitylamino)uracil + L-3,4-Dihydroxybutan-2-one 4-phosphate <=> 2 H2O + 6,7-Dimethyl-8-(D-ribityl)lumazine + Orthophosphate  (inside)
   Genes: AEK57234

526. 2 6,7-Dimethyl-8-(D-ribityl)lumazine <=> Riboflavin + 5-Amino-6-(1-D-ribitylamino)uracil (R00066__in), EC 2.5.1.9
   2 6,7-Dimethyl-8-(D-ribityl)lumazine <=> Riboflavin + 5-Amino-6-(1-D-ribitylamino)uracil  (inside)
   Genes: AEK57232

527. ATP + Nicotinate D-ribonucleotide <=> Diphosphate + Deamino-NAD+ (R03005__in), EC 2.7.7.18, 2.7.7.1
   ATP + Nicotinate D-ribonucleotide <=> Diphosphate + Deamino-NAD+  (inside)
   Genes: AEK59470

528. Deamino-NAD+ + H2O <=> AMP + Nicotinate D-ribonucleotide (R03004__in), EC 3.6.1.9, 3.6.1.22
   H2O + Deamino-NAD+ <=> AMP + Nicotinate D-ribonucleotide  (inside)
   Genes: AEK59465

529. ATP + Pantetheine 4'-phosphate <=> Diphosphate + Dephospho-CoA (R03035__in), EC 2.7.7.3
   Pantetheine 4'-phosphate + ATP <=> Diphosphate + Dephospho-CoA  (inside)
   Genes: AEK57121

530. Dephospho-CoA + H2O <=> Pantetheine 4'-phosphate + AMP (R03036__in), EC 3.6.1.9
   H2O + Dephospho-CoA <=> Pantetheine 4'-phosphate + AMP  (inside)
   Genes: AEK59465